One subsystem of Generated by homology with MetaCyc database (JunGeng/Microbiota-D3), a genome-scale metabolic model of Streptococcus equinus: 6 reactions and 5 genes.

- 2-phospho-D-glycerate <=> phosphoenolpyruvate + H2O in the system. enolase;phosphoglycerate enolase;phosphopyruvate hydratase (EC 4.2.1.11), encoded by eno [WP_004232506.1].
- ADP + phosphoenolpyruvate + H+ => ATP + pyruvate in the system. pyruvate kinase (EC 2.7.1.40), encoded by pyk [WP_021142185.1].
- D-erythrose 4-phosphate + D-xylulose 5-phosphate <=> beta-D-fructofuranose 6-phosphate + D-glyceraldehyde 3-phosphate in the system. transketolase;D-fructose 6-phosphate:D-glyceraldehyde-3-phosphate glycolaldehydetransferase (EC 2.2.1.1), encoded by WP_024344627.1.
- Sedoheptulose7-phosphate + D-glyceraldehyde 3-phosphate <=> ribose-5-phosphate + D-xylulose 5-phosphate in the system. transketolase;sedoheptulose-7-phosphate:D-glyceraldehyde-3-phosphate glycoaldehyde transferase (EC 2.2.1.1), encoded by WP_024344627.1.
- ribose-5-phosphate <=> D-ribulose 5-phosphate in the system. ribose-5-phosphate isomerase;ribose-5-phosphate isomerase A;ribose 5-phosphate isomerase (EC 5.3.1.6), encoded by rpiA [WP_004231316.1].
- D-ribulose 5-phosphate <=> D-xylulose 5-phosphate in the system. ribulose-phosphate 3-epimerase;ribulose phosphate 3-epimerase;pentose-5-phosphate 3-epimerase (EC 5.1.3.1), encoded by WP_024343526.1.

Genes: WP_024344627.1, eno, WP_024343526.1, rpiA, pyk

Subsystem: Rubisco shunt